Alanine, aspartate and glutamate metabolism in Bifidobacterium psychraerophilum
Subsystem of 218140.0 (lanl/friendlyNets), a genome-scale metabolic model of Bifidobacterium psychraerophilum. It holds 17 reactions and 26 genes.
The model file names no subsystems; reactions are grouped by the subsystem or pathway that their identifiers have in BiGG, VMH, KEGG or MetaCyc, so a group may be only a fragment of its pathway.

1. Carbon-dioxide:ammonia ligase (ADP-forming,carbamate-phosphorylating) (rxn00113_c0), EC 6.3.4.16, 6.3.4.16-
   H2O + 2 ATP + CO2 + NH3 -> Carbamoylphosphate + 2 ADP + Phosphate + 3 H+  (cytosol)
   Genes: KFI81260.1

2. L-Asparagine amidohydrolase (rxn00342_c0), EC 3.5.1.1, 3.5.1.38
   L-Asparagine + H2O -> NH3 + L-Aspartate  (cytosol)
   Genes: KFI82791.1

3. L-Aspartic acid:oxygen oxidoreductase (deaminating) (rxn00262_c0), EC 1.4.3.16, 1.4.3.2
   O2 + H2O + L-Aspartate -> NH3 + H2O2 + Oxaloacetate  (cytosol)
   Genes: KFI81947.1

4. L-Aspartate:2-oxoglutarate aminotransferase (rxn00260_c0), EC 2.6.1.1
   2-Oxoglutarate + L-Aspartate <-> L-Glutamate + Oxaloacetate  (cytosol)
   Genes: KFI82422.1 or KFI82080.1 or KFI81673.1 or KFI82143.1

5. L-Alanine:2-oxoglutarate aminotransferase (rxn00191_c0), EC 2.6.1.2
   2-Oxoglutarate + L-Alanine <-> Pyruvate + L-Glutamate  (cytosol)
   Genes: KFI82511.1

6. L-glutamine:D-fructose-6-phosphate isomerase (deaminating) (rxn00555_c0), EC 2.6.1.16
   L-Glutamine + D-fructose-6-phosphate <-> L-Glutamate + D-Glucosamine phosphate  (cytosol)
   Genes: KFI82341.1

7. 4-Aminobutanoate:2-oxoglutarate aminotransferase (rxn01204_c0), EC 2.6.1.19
   2-Oxoglutarate + GABA <-> 4-Oxobutanoate + L-Glutamate  (cytosol)
   Genes: KFI82770.1

8. L-Glutamate:ammonia ligase (ADP-forming) (rxn00187_c0), EC 6.3.1.2
   ATP + NH3 + L-Glutamate -> ADP + Phosphate + L-Glutamine + H+  (cytosol)
   Genes: KFI82526.1 or KFI81550.1

9. L-Glutamine amidohydrolase (rxn00189_c0), EC 3.5.1.2, 3.5.1.38, 6.3.5.4
   H2O + L-Glutamine -> NH3 + L-Glutamate  (cytosol)
   Genes: KFI82460.1 or KFI81381.1 or KFI82790.1 or KFI82461.1

10. L-Glutamate:NADP+ oxidoreductase (deaminating) (rxn00184_c0), EC 1.4.1.3, 1.4.1.4
   H2O + NADP + L-Glutamate <-> NADPH + NH3 + 2-Oxoglutarate + H+  (cytosol)
   Genes: KFI81231.1 or KFI82355.1 or KFI81230.1

11. L-Glutamate:NADP+ oxidoreductase (transaminating) (rxn00085_c0), EC 1.4.1.13
   NADP + 2 L-Glutamate <-> NADPH + 2-Oxoglutarate + L-Glutamine + H+  (cytosol)
   Genes: KFI81230.1 and KFI81231.1

12. L-glutamine:D-fructose-6-phosphate isomerase (deaminating) (rxn15064_c0), EC 2.6.1.16
   6-O-phosphonato-beta-D-fructofuranose + L-Glutamine -> L-Glutamate + D-Glucosamine phosphate  (cytosol)

13. Succinate-semialdehyde:NAD+ oxidoreductase (rxn00508_c0), EC 1.2.1.16, 1.2.1.24
   H2O + NAD + 4-Oxobutanoate -> NADH + Succinate + 2 H+  (cytosol)
   Genes: KFI81345.1 or KFI82775.1

14. aspartate racemase (rxn00348_c0), EC 5.1.1.13
   L-Aspartate <-> D-Aspartate  (cytosol)
   Genes: KFI81495.1 or KFI81086.1

15. L-Citrulline:L-aspartate ligase (AMP-forming) (rxn01434_c0), EC 6.3.4.5
   Citrulline + ATP + L-Aspartate -> PPi + AMP + 2 H+ + L-Argininosuccinate  (cytosol)
   Genes: KFI82546.1

16. 2-(Nomega-L-arginino)succinate arginine-lyase (fumarate-forming) (rxn00802_c0), EC 4.3.2.1
   L-Argininosuccinate <-> L-Arginine + Fumarate  (cytosol)
   Genes: KFI82547.1

17. L-Aspartate ammonia-lyase (rxn00347_c0), EC 3.5.1.38, 4.3.1.1
   L-Aspartate <-> NH3 + Fumarate  (cytosol)
   Genes: KFI81627.1